# Thiamine metabolism - Staphylococcus aureus 04-02981 (MRSA)
KEGG pathway suy00730
Organism: Staphylococcus aureus 04-02981 (MRSA) (Prokaryotes > Bacteria > Bacilli > Staphylococcus)
Derived from the reference map by orthology, which does not show that the pathway is active here.
Class: Metabolism > Metabolism of cofactors and vitamins

Thiamine salvage pathway, HMP/HET => TMP (module M00899, complete in this genome):
1. 5-(2-Hydroxyethyl)-4-methylthiazole => 4-Methyl-5-(2-phosphooxyethyl)thiazole. ATP + 5-(2-Hydroxyethyl)-4-methylthiazole <=> ADP + 4-Methyl-5-(2-phosphooxyethyl)thiazole (R04448, EC 2.7.1.50). Catalysed by hydroxyethylthiazole kinase: thiM (SA2981_2033).
2. New starting compound: 4-Amino-5-hydroxymethyl-2-methylpyrimidine => 4-Amino-2-methyl-5-(phosphooxymethyl)pyrimidine. ATP + 4-Amino-5-hydroxymethyl-2-methylpyrimidine <=> ADP + 4-Amino-2-methyl-5-(phosphooxymethyl)pyrimidine (R03471, EC 2.7.1.49). Catalysed by hydroxymethylpyrimidine/phosphomethylpyrimidine kinase: thiD (SA2981_2034).
3. 4-Amino-2-methyl-5-(phosphooxymethyl)pyrimidine => 4-Amino-5-hydroxymethyl-2-methylpyrimidine diphosphate. ATP + 4-Amino-2-methyl-5-(phosphooxymethyl)pyrimidine <=> ADP + 4-Amino-5-hydroxymethyl-2-methylpyrimidine diphosphate (R04509, EC 2.7.4.7). Catalysed by hydroxymethylpyrimidine/phosphomethylpyrimidine kinase: thiD.
4. 4-Amino-5-hydroxymethyl-2-methylpyrimidine diphosphate + 4-Methyl-5-(2-phosphooxyethyl)thiazole => Thiamin monophosphate. 4-Amino-5-hydroxymethyl-2-methylpyrimidine diphosphate + 4-Methyl-5-(2-phosphooxyethyl)thiazole <=> Diphosphate + Thiamin monophosphate (R03223, EC 2.5.1.3). Catalysed by thiamine-phosphate pyrophosphorylase: thiE (SA2981_2032).

Further reactions:
* Adenylyl-[sulfur-carrier protein] => Thiocarboxy-[sulfur-carrier protein]. [Enzyme]-S-sulfanylcysteine + Adenylyl-[sulfur-carrier protein] + Reduced acceptor <=> AMP + Thiocarboxy-[sulfur-carrier protein] + [Enzyme]-cysteine + Acceptor (R07461, EC 2.8.1.4). Catalysed by tRNA uracil 4-sulfurtransferase: thiI (SA2981_1673).
* 4-Amino-5-hydroxymethyl-2-methylpyrimidine diphosphate + 2-(2-Carboxy-4-methylthiazol-5-yl)ethyl phosphate => Thiamin monophosphate. 4-Amino-5-hydroxymethyl-2-methylpyrimidine diphosphate + 2-(2-Carboxy-4-methylthiazol-5-yl)ethyl phosphate <=> Thiamin monophosphate + Diphosphate + CO2 (R10712, EC 2.5.1.3). Catalysed by thiamine-phosphate pyrophosphorylase: thiE.
* Thiamin monophosphate => Thiamine. Thiamin monophosphate + H2O <=> Thiamine + Orthophosphate (R02135, EC 3.1.3.1, 3.1.3.100). Catalysed by alkaline phosphatase: phoB (SA2981_2566); ribosome biogenesis GTPase / thiamine phosphate phosphatase: engC (SA2981_1179).
* Thiamine => Thiamin diphosphate. ATP + Thiamine <=> AMP + Thiamin diphosphate (R00619, EC 2.7.6.2). Catalysed by thiamine pyrophosphokinase: SA2981_1181.
* Thiamin diphosphate => Thiamin monophosphate. Thiamin diphosphate + H2O <=> Thiamin monophosphate + Orthophosphate (R00615, EC 3.6.1.-). Catalysed by ribosome biogenesis GTPase / thiamine phosphate phosphatase: engC.
* Thiamin diphosphate => Thiamin triphosphate. Thiamin diphosphate + ADP <=> Thiamin triphosphate + AMP (R11319, EC 2.7.4.3). Catalysed by adenylate kinase: adk (SA2981_2167).
* Thiamine => 4-Amino-5-hydroxymethyl-2-methylpyrimidine + 5-(2-Hydroxyethyl)-4-methylthiazole. Thiamine + H2O <=> 4-Amino-5-hydroxymethyl-2-methylpyrimidine + 5-(2-Hydroxyethyl)-4-methylthiazole + H+ (R02133, EC 3.5.99.2). Catalysed by thiaminase (transcriptional activator TenA): tenA (SA2981_2035).
* 4-Amino-5-aminomethyl-2-methylpyrimidine => 4-Amino-5-hydroxymethyl-2-methylpyrimidine. 4-Amino-5-aminomethyl-2-methylpyrimidine + H2O <=> 4-Amino-5-hydroxymethyl-2-methylpyrimidine + Ammonia (R09993, EC 3.5.99.2). Catalysed by thiaminase (transcriptional activator TenA): tenA.
* [Enzyme]-cysteine + L-Cysteine => [Enzyme]-S-sulfanylcysteine. [Enzyme]-cysteine + L-Cysteine <=> [Enzyme]-S-sulfanylcysteine + L-Alanine (R07460, EC 2.8.1.7). Catalysed by cysteine desulfurase: SA2981_1580, nifZ (SA2981_1674).

Modules complete in this genome:
* Thiamine salvage pathway, HMP/HET => TMP (M00899)
